# De Novo Triacylglycerol Biosynthesis TG(20:0/22:2(13Z,16Z)/20:5(5Z,8Z,11Z,14Z,17Z)) (PW135402)

Organism: Mus musculus
Category: Metabolic
Propagated by homology from PW020166

## Description
A triglyceride (TG, triacylglycerol, TAG, or triacylglyceride) is an ester derived from glycerol and three fatty acids. Triglycerides are the main constituents of body fat in humans and other animals, as well as vegetable fat. They are also present in the blood to enable the bidirectional transference of adipose fat and blood glucose from the liver, and are a major component of human skin oils. (Wikipedia) De novo biosynthesis of triglycerides is also known as the phosphatidic acid pathway, and it is mainly associated with the liver and adipose tissue. All membrane-localized enzymes are coloured dark green in the image. First, dihydroxyacetone phosphate (or glycerone phosphate) from glycolysis is used by the cytosolic enzyme glycerol-3-phosphate dehydrogenase [NAD(+)] to synthesize sn-glycerol 3-phosphate. Second, the mitochondrial outer membrane enzyme glycerol-3-phosphate acyltransferase esterifies an acyl-group to the sn-1 position of sn-glycerol 3-phosphate to form 1-acyl-sn-glycerol 3-phosphate (lysophosphatidic acid or LPA). The next three steps are localized to the endoplasmic reticulum membrane. The enzyme 1-acyl-sn-glycerol-3-phosphate acyltransferase converts LPA into phosphatidic acid (1,2-diacyl-sn-glycerol 3-phosphate) by esterifying an acyl-group to the sn-2 position of the glycerol backbone. Next, magnesium-dependent phosphatidate phosphatase catalyzes the conversion of phosphatidic acid into diacylglycerol. Last, the enzyme diacylglycerol O-acyltransferase synthesizes triacylglycerol from diacylglycerol and a fatty acyl-CoA.

## Proteins
Glycerol-3-phosphate dehydrogenase [NAD(+)], cytoplasmic (Gpd1, P13707)

## Metabolites
Coenzyme A; DG(20:0/22:2(13Z,16Z)/0:0); Dihydroxyacetone phosphate; Docosadienoyl-CoA; Eicosanoyl-CoA; Eicosapentaenoyl-CoA; Glycerol 3-phosphate; Hydrogen Ion; LysoPA(20:0/0:0); NAD; NADH; PA(20:0/22:2(13Z,16Z)); Phosphate; TG(20:0/22:2(13Z,16Z)/20:5(5Z,8Z,11Z,14Z,17Z)); Water

## Reactions among these elements
1. Dihydroxyacetone phosphate + NADH => Glycerol 3-phosphate + NAD; catalyst: Glycerol-3-phosphate dehydrogenase [NAD(+)], cytoplasmic (Gpd1)
2. Eicosanoyl-CoA + Glycerol 3-phosphate => Coenzyme A + LysoPA(20:0/0:0); catalyst: Glycerol-3-phosphate acyltransferase (Gpam)
3. LysoPA(20:0/0:0) + Docosadienoyl-CoA => Coenzyme A + PA(20:0/22:2(13Z,16Z)); catalyst: 1-Acyl-sn-glycerol-3-phosphate acyltransferase (Agpat2)
4. PA(20:0/22:2(13Z,16Z)) + Water => DG(20:0/22:2(13Z,16Z)/0:0) + Phosphate; catalyst: Phosphatidate phosphatase (Lpin1)
5. DG(20:0/22:2(13Z,16Z)/0:0) + Eicosapentaenoyl-CoA => TG(20:0/22:2(13Z,16Z)/20:5(5Z,8Z,11Z,14Z,17Z)) + Coenzyme A; catalyst: Diacylglycerol O-acyltransferase